iBmic (maureencarey/paradigm): Transport
Organism: an organism or community that the file does not name
35 reactions.
The model file names no subsystems; reactions are grouped by the subsystem or pathway that their identifiers have in BiGG, VMH, KEGG or MetaCyc, so a group may be only a fragment of its pathway.

1. Inositol transport in via proton symport
   H+ [extracellular] + Myo-Inositol [extracellular] => H+ [cytoplasm] + Myo-Inositol [cytoplasm]

2. D galactose transport in via proton symport
   D-Galactose [extracellular] + H+ [extracellular] => D-Galactose [cytoplasm] + H+ [cytoplasm]

3. Potassium ABC transporter, EC 3.6.3.12, 3.6.3.10
   ATP [cytoplasm] + H2O [cytoplasm] + Potassium [extracellular] => ADP [cytoplasm] + H+ [cytoplasm] + Potassium [cytoplasm] + Phosphate [cytoplasm]

4. Iron (III) transport via ABC system, EC 3.6.3.30
   ATP [cytoplasm] + Iron (Fe3+) [extracellular] + H2O [cytoplasm] => ADP [cytoplasm] + Iron (Fe3+) [cytoplasm] + H+ [cytoplasm] + Phosphate [cytoplasm]

5. D-xylose transport in via proton symport
   H+ [extracellular] + D-Xylose [extracellular] => H+ [cytoplasm] + D-Xylose [cytoplasm]

6. Na+/K+ Exchanging ATPase, EC 3.6.3.9
   ATP [cytoplasm] + H2O [cytoplasm] + Potassium [extracellular] + Sodium [cytoplasm] => ADP [cytoplasm] + H+ [cytoplasm] + Potassium [cytoplasm] + Sodium [extracellular] + Phosphate [cytoplasm]

7. Inositol transport in via ABC transport
   ATP [cytoplasm] + H2O [cytoplasm] + Myo-Inositol [extracellular] => ADP [cytoplasm] + H+ [cytoplasm] + Myo-Inositol [cytoplasm] + Phosphate [cytoplasm]

8. Calcium efflux  via ABC system, EC 3.6.3.8
   ATP [cytoplasm] + Calcium [cytoplasm] + H2O [cytoplasm] => ADP [cytoplasm] + Calcium [extracellular] + H+ [cytoplasm] + Phosphate [cytoplasm]

9. Zinc transport via ABC system, EC 3.6.3.5
   ATP [cytoplasm] + H2O [cytoplasm] + Zinc [extracellular] => ADP [cytoplasm] + H+ [cytoplasm] + Phosphate [cytoplasm] + Zinc [cytoplasm]

10. Iron  III  dicitrate transport via ABC system
   ATP [cytoplasm] + 2 Citrate [extracellular] + Iron (Fe3+) [extracellular] + H2O [cytoplasm] => ADP [cytoplasm] + 2 Citrate [cytoplasm] + Iron (Fe3+) [cytoplasm] + H+ [cytoplasm] + Phosphate [cytoplasm]

11. Iron (II) transport via ABC system
   ATP [cytoplasm] + Fe2+ [extracellular] + H2O [cytoplasm] => ADP [cytoplasm] + Fe2+ [cytoplasm] + H+ [cytoplasm] + Phosphate [cytoplasm]

12. L-glutamate transport via ABC system, EC 3.6.3.21
   ATP [cytoplasm] + L-Glutamate [extracellular] + H2O [cytoplasm] => ADP [cytoplasm] + L-Glutamate [cytoplasm] + H+ [cytoplasm] + Phosphate [cytoplasm]

13. Magnesium transport via ABC system, EC 3.6.3.2
   ATP [cytoplasm] + H2O [cytoplasm] + Magnesium [extracellular] => ADP [cytoplasm] + H+ [cytoplasm] + Magnesium [cytoplasm] + Phosphate [cytoplasm]

14. Manganese transport via ABC system, EC 3.6.3.35
   ATP [cytoplasm] + H2O [cytoplasm] + Manganese [extracellular] => ADP [cytoplasm] + H+ [cytoplasm] + Manganese [cytoplasm] + Phosphate [cytoplasm]

15. H+-exporting ATPase, EC 3.6.3.6
   ATP [cytoplasm] + H2O [cytoplasm] + H+ [cytoplasm] => ADP [cytoplasm] + 2 H+ [extracellular] + Phosphate [cytoplasm]

16. L-arabinose transport via proton symport
   L-Arabinose [extracellular] + H+ [extracellular] => L-Arabinose [cytoplasm] + H+ [cytoplasm]

17. Sodium proton antiporter (H:NA is 2)
   2 H+ [extracellular] + Sodium [cytoplasm] => 2 H+ [cytoplasm] + Sodium [extracellular]

18. Nickel transport via ABC system, EC 3.6.3.24
   ATP [cytoplasm] + H2O [cytoplasm] + Nickel [extracellular] => ADP [cytoplasm] + H+ [cytoplasm] + Nickel [cytoplasm] + Phosphate [cytoplasm]

19. Cobalt transport via ABC system
   ATP [cytoplasm] + Co2+ [extracellular] + H2O [cytoplasm] => ADP [cytoplasm] + Co2+ [cytoplasm] + H+ [cytoplasm] + Phosphate [cytoplasm]

20. Pyrophosphate energized proton pump, EC 3.6.1.1
   H2O [cytoplasm] + Diphosphate [cytoplasm] => H+ [extracellular] + 2 Phosphate [cytoplasm]

21. Heme transport via ABC system, EC 3.6.3.41
   ATP [cytoplasm] + H2O [cytoplasm] + Protoheme C34H30FeN4O4 [extracellular] => ADP [cytoplasm] + H+ [cytoplasm] + Protoheme C34H30FeN4O4 [cytoplasm] + Phosphate [cytoplasm]

22. ATP synthase three protons for one ATP
   ADP [cytoplasm] + 3 H+ [extracellular] + Phosphate [cytoplasm] => ATP [cytoplasm] + H2O [cytoplasm] + 2 H+ [cytoplasm]

23. Phosphate transport in/out via three Na+ symporter
   3 Sodium [extracellular] + Phosphate [extracellular] => 3 Sodium [cytoplasm] + Phosphate [cytoplasm]

24. L-cysteine transport via ABC system, EC 3.6.3.21
   ATP [cytoplasm] + L-Cysteine [extracellular] + H2O [cytoplasm] => ADP [cytoplasm] + L-Cysteine [cytoplasm] + H+ [cytoplasm] + Phosphate [cytoplasm]

25. Chitobiose transport via PTS
   Chitobiose [extracellular] + Phosphoenolpyruvate [cytoplasm] => Chitobiose-6-phosphate [cytoplasm] + Pyruvate [cytoplasm]

26. Protein_t
   protein [cytoplasm] => protein [extracellular]

27. Glucomannan transport via ABC system
   ATP [cytoplasm] + Glucomannan (n=6 repeat units, glc beta-1,4 man) [extracellular] + H2O [cytoplasm] => ADP [cytoplasm] + Glucomannan (n=6 repeat units, glc beta-1,4 man) [cytoplasm] + H+ [cytoplasm] + Phosphate [cytoplasm]

28. Copper export via ATPase, EC 3.6.3.4
   ATP [cytoplasm] + Copper [cytoplasm] + H2O [cytoplasm] => ADP [cytoplasm] + Copper [extracellular] + H+ [cytoplasm] + Phosphate [cytoplasm]

29. Copper transport via ABC system, EC 3.6.3.4
   ATP [cytoplasm] + Copper [extracellular] + H2O [cytoplasm] => ADP [cytoplasm] + Copper [cytoplasm] + H+ [cytoplasm] + Phosphate [cytoplasm]

30. Formate transport in via proton symport
   Formate [extracellular] + H+ [extracellular] => Formate [cytoplasm] + H+ [cytoplasm]

31. Formate transport out via proton antiport
   Formate [cytoplasm] + H+ [extracellular] => Formate [extracellular] + H+ [cytoplasm]

32. Cadmium transport out via ABC system, EC 3.6.3.3, 3.6.3.46
   ATP [cytoplasm] + Cadmium [cytoplasm] + H2O [cytoplasm] => ADP [cytoplasm] + Cadmium [extracellular] + H+ [cytoplasm] + Phosphate [cytoplasm]

33. CD2abc2, EC 3.6.3.46
   ATP [cytoplasm] + Cadmium [extracellular] + H2O [cytoplasm] => ADP [cytoplasm] + Cadmium [cytoplasm] + H+ [cytoplasm] + Phosphate [cytoplasm]

34. D-ribose transport via ABC system, EC 3.6.3.17
   ATP [cytoplasm] + H2O [cytoplasm] + D-Ribose [extracellular] => ADP [cytoplasm] + H+ [cytoplasm] + Phosphate [cytoplasm] + D-Ribose [cytoplasm]

35. D ribose transport out via ABC system
   ATP [cytoplasm] + H2O [cytoplasm] + D-Ribose [cytoplasm] => ADP [cytoplasm] + H+ [cytoplasm] + Phosphate [cytoplasm] + D-Ribose [extracellular]